One subsystem of AGORA2 Enterococcus faecalis SF370, a genome-scale metabolic model of Enterococcus faecalis SF370, version 2.01: 4 reactions and 5 genes.

1. Dimethylallyltranstransferase, EC 2.5.1.1
   Dimethylallyl diphosphate + Isopentenyl diphosphate -> Geranyl diphosphate + Diphosphate  (cytosol)
   Genes: unknown gene and UM3_RS09085 and unknown genes

2. Geranyltranstransferase, EC 2.5.1.10
   Geranyl diphosphate + Isopentenyl diphosphate -> Farnesyl diphosphate + Diphosphate  (cytosol)
   Genes: UM3_RS09085 and unknown genes

3. Farnesyltranstransferase, EC 2.5.1.29
   Farnesyl diphosphate + Isopentenyl diphosphate -> 2-trans,6-trans,10-trans-geranylgeranyl diphosphate(3-) + Diphosphate  (cytosol)
   Genes: (UM3_RS14355 or UM3_RS19430) or UM3_RS19425

4. Farnesyltranstransferase (Trans, Trans, Cis-Geranylgeranyl Diphosphate-Generating), EC 2.5.1.-
   Farnesyl diphosphate + Isopentenyl diphosphate -> Diphosphate + trans,trans,cis-Geranylgeranyl diphosphate  (cytosol)
   Genes: UM3_RS16225

Subsystem: Cholesterol metabolism